AGORA2 Enterococcus faecium E1620: Aminosugar metabolism
Organism: Enterococcus faecium E1620
12 reactions and 14 genes.

- N-acetyl-D-glucosamine + ATP -> N-acetyl-D-glucosamine 6-phosphate(2-) + ADP + H+ in the cytosol. N-Acetylglucosamine Kinase (EC 2.7.1.59), no gene assigned. Rhea 17420; KEGG R01201; MetaNetX MNXR95249.
- N-acetyl-D-glucosamine 6-phosphate(2-) + H2O -> Acetate + D-Glucosamine 6-phosphate in the cytosol. N-Acetylglucosamine-6-Phosphate Deacetylase (EC 3.5.1.25), encoded by OIK_RS11895. Rhea 22939; KEGG R02059; MetaNetX MNXR95528.
- D-Glucosamine 6-phosphate + H2O -> D-Fructose 6-phosphate + Ammonium in the cytosol. Glucosamine-6-Phosphate Deaminase (EC 3.5.99.6), encoded by OIK_RS16475. Rhea 12175; KEGG R00765; MetaNetX MNXR99905.
- D-Fructose 6-phosphate + L-glutamine -> D-Glucosamine 6-phosphate + L-glutamate in the cytosol. Glutamine-Fructose-6-Phosphate Transaminase (EC 2.6.1.16), encoded by 1138904.3.84.peg. MetaNetX MNXR100107.
- N-acetyl-D-mannosamine 6-phosphate(2-) <-> N-acetyl-D-glucosamine 6-phosphate(2-) in the cytosol. N-acetylmannosamine 6-phosphate epimerase (EC 5.1.3.9), encoded by OIK_RS09640 or OIK_RS13220. MetaNetX MNXR81674.
- N-Acetyl-D-glucosamine 1-phosphate + H+ + UTP -> Diphosphate + UDP-N-acetyl-alpha-D-glucosamine(2-) in the cytosol. UDP-N-Acetylglucosamine Diphosphorylase (EC 2.7.7.23), encoded by 1138904.3.2215_5_4.peg. MetaNetX MNXR105033.
- UDP-N-acetyl-alpha-D-glucosamine(2-) <-> UDP-N-acetyl-D-mannosamine in the cytosol. UDP-N-acetylglucosamine 2-epimerase (EC 5.1.3.14), encoded by OIK_RS06765. MetaNetX MNXR55976.
- UDP-N-acetyl-D-mannosamine + Undecaprenyl diphospho N-acetyl-glucosamine <-> N-Acetyl-beta-D-mannosaminyl-1,4-N-acetyl-D- glucosaminyldiphosphoundecaprenol + H+ + UDP in the cytosol. beta-1,4-N-acetylmannosaminyltransferase (EC 2.4.1.187), no gene assigned. MetaNetX MNXR71097.
- H2O + UDP-N-acetyl-alpha-D-glucosamine(2-) <-> N-acetyl-D-mannosamine + H+ + UDP in the cytosol. UDP-N-acetyl-D-glucosamine 2-epimerase (Hydrolysis) (EC 3.2.1.183, 5.1.3.14, 5.1.3.7), encoded by OIK_RS06765. KEGG R00414; MetaNetX MNXR105025.
- N-acetyl-D-mannosamine + ATP -> N-acetyl-D-mannosamine 6-phosphate(2-) + ADP + H+ in the cytosol. N-Acetyl-D-Mannosamine Kinase (EC 2.7.1.60), encoded by OIK_RS09760 or OIK_RS07145. Rhea 25256; KEGG R02705; MetaNetX MNXR95805.
- UDP-N-acetyl-alpha-D-glucosamine(2-) <-> UDP-N-acetyl-D-galactosamine(2-) in the cytosol. UDP-N-Acetylglucosamine 4-Epimerase (EC 5.1.3.7), encoded by OIK_RS06780 or OIK_RS10805 or OIK_RS06155. MetaNetX MNXR55978.
- Phosphoenolpyruvate + UDP-N-acetyl-alpha-D-glucosamine(2-) <-> phosphate + UDP-N-acetyl-3-O-(1-carboxyvinyl)-D-glucosamine in the cytosol. UDP-N-acetylglucosamine 1-carboxyvinyltransferase (EC 2.5.1.7), encoded by OIK_RS10140 or OIK_RS07165. MetaNetX MNXR55980.